Glycerophospholipid metabolism in Eubacterium cylindroides T2-87
Subsystem of AGORA 1.03 Eubacterium cylindroides T2-87, a genome-scale metabolic model of Eubacterium cylindroides T2-87. It holds 157 reactions and 13 genes.

1. S-adenosylhomocysteine nucleosidase, EC 3.2.2.9
   S-Adenosyl-L-homocysteine + H2O → Adenine + S-Ribosyl-L-homocysteine  (cytosol)

2. 14-methyl-hexa-decanoyl-ACP[acyl-carrier-protein] transferase
   14-methyl-hexa-decanoyl-ACP + CoA ⇌ acyl carrier protein + fa12coa,Anteiso-C17:0 CoA Anteisoheptadecanoyl-CoA  (cytosol)
   Genes: g.3100.peg.1275

3. 2-methylbutanoyl-CoA[acyl-carrier-protein] transferase
   2-methylbutanoyl-CoA(4-) + acyl carrier protein ⇌ 2-methylbutanoyl-ACP,2-methylbutyryl-ACP + CoA  (cytosol)
   Genes: g.3100.peg.1275

4. 12-methyl-tetra-decanoyl-ACP[acyl-carrier-protein] transferase
   12-methyl-tetra-decanoyl-ACP + CoA ⇌ acyl carrier protein + fa4coa,Anteiso-C15:0 CoA Anteisopentadecanoyl-CoA  (cytosol)
   Genes: g.3100.peg.1275

5. 2-methylpropionyl-CoA[acyl-carrier-protein] transferase
   acyl carrier protein + isobutyryl-CoA(4-) ⇌ 2-methylpropionyl-ACP,isobutyryl-ACP + CoA  (cytosol)
   Genes: g.3100.peg.1275

6. 14-methyl-pentadecanoyl-ACP[acyl-carrier-protein] transferase
   14-methyl-pentadecanoyl-ACP + CoA ⇌ acyl carrier protein + fa6coa,Iso-C16:0 CoA Isohexadecanoyl-CoA  (cytosol)
   Genes: g.3100.peg.1275

7. 15-methyl-hexa-decanoyl-ACP[acyl-carrier-protein] transferase
   15-methyl-hexa-decanoyl-ACP + CoA ⇌ acyl carrier protein + fa11coa, Iso-C17:0 CoA Isoheptadecanoyl-CoA  (cytosol)
   Genes: g.3100.peg.1275

8. 13-methyl-tetra-decanoyl-ACP[acyl-carrier-protein] transferase
   13-methyl-tetra-decanoyl-ACP + CoA ⇌ acyl carrier protein + fa3coa,Iso-C15:0 CoA Isopentadecanoyl-CoA  (cytosol)
   Genes: g.3100.peg.1275

9. 12-methyl-tridecanoyl-ACP[acyl-carrier-protein] transferase
   12-methyl-tridecanoyl-ACP + CoA ⇌ acyl carrier protein + fa1coa,Iso-C14:0 CoA Isotetradecanoyl-CoA  (cytosol)
   Genes: g.3100.peg.1275

10. 3-methylbutanoyl-CoA[acyl-carrier-protein] transferase
   acyl carrier protein + Isovaleryl-CoA ⇌ 3-methylbutanoyl-ACP,isovaleryl-ACP + CoA  (cytosol)
   Genes: g.3100.peg.1275

11. hexadecanoyl-ACP[acyl-carrier-protein] transferase
   CoA + Palmitoyl-ACP (n-C16:0ACP) ⇌ acyl carrier protein + Palmitoyl-CoA (n-C16:0CoA)  (cytosol)
   Genes: g.3100.peg.1275

12. stearyl-ACP[acyl-carrier-protein] transferase
   CoA + Octadecanoyl-ACP (n-C18:0ACP) ⇌ acyl carrier protein + Stearoyl-CoA (n-C18:0CoA)  (cytosol)
   Genes: g.3100.peg.1275

13. tetradecanoyl-ACP[acyl-carrier-protein] transferase
   CoA + Myristoyl-ACP (n-C14:0ACP) ⇌ acyl carrier protein + Tetradecanoyl-CoA (n-C14:0CoA)  (cytosol)
   Genes: g.3100.peg.1275

14. myristoyl-1-acylglycerol-3-phosphate O-acyltransferase
   1-tetradecanoyl-sn-glycerol 3-phosphate + Tetradecanoyl-CoA (n-C14:0CoA) → CoA + 1,2-ditetradecanoyl-sn-glycerol 3-phosphate  (cytosol)
   Genes: g.3100.peg.1591

15. CDP-diacylglycerol synthetase (n-C14:0), EC 2.7.7.41
   CTP + H+ + 1,2-ditetradecanoyl-sn-glycerol 3-phosphate → CDP-1,2-ditetradecanoylglycerol + Diphosphate  (cytosol)
   Genes: g.3100.peg.666

16. Phosphatidylglycerol synthase (n-C14:0)
   CDP-1,2-ditetradecanoylglycerol + Glycerol 3-phosphate → CMP + H+ + Phosphatidylglycerophosphate (ditetradecanoyl, n-C14:0)  (cytosol)
   Genes: g.3100.peg.850

17. Phosphatidylserine syntase (n-C14:0)
   CDP-1,2-ditetradecanoylglycerol + L-serine → CMP + H+ + phosphatidylserine (ditetradecanoyl, n-C14:0)  (cytosol)

18. Phosphatidylserine decarboxylase (n-C14:0)
   H+ + phosphatidylserine (ditetradecanoyl, n-C14:0) → CO2 + phosphatidylethanolamine (ditetradecanoyl, n-C14:0)  (cytosol)

19. stearoyl-1-acylglycerol-3-phosphate O-acyltransferase
   1-octadecanoyl-sn-glycerol 3-phosphate + Stearoyl-CoA (n-C18:0CoA) → CoA + 1,2-dioctadecanoyl-sn-glycerol 3-phosphate  (cytosol)
   Genes: g.3100.peg.1591

20. CDP-diacylglycerol synthetase (n-C18:0), EC 2.7.7.41
   CTP + H+ + 1,2-dioctadecanoyl-sn-glycerol 3-phosphate → CDP-1,2-dioctadecanoylglycerol + Diphosphate  (cytosol)
   Genes: g.3100.peg.666

21. Phosphatidylglycerol synthase (n-C18:0), EC 2.7.8.5
   CDP-1,2-dioctadecanoylglycerol + Glycerol 3-phosphate → CMP + H+ + Phosphatidylglycerophosphate (dioctadecanoyl, n-C18:0)  (cytosol)
   Genes: g.3100.peg.850

22. phosphatidylglycerol phosphate phosphatase (n-C18:0), EC 3.1.3.27
   H2O + Phosphatidylglycerophosphate (dioctadecanoyl, n-C18:0) → Phosphatidylglycerol (dioctadecanoyl, n-C18:0) + phosphate  (cytosol)

23. stearoyl-cardiolipin synthase
   2 Phosphatidylglycerol (dioctadecanoyl, n-C18:0) ⇌ cardiolipin (tetraoctadecanoyl, n-C18:0) + Glycerol  (cytosol)
   Genes: g.3100.peg.1474 or g.3100.peg.1102

24. myristoyl-cardiolipin synthase
   2 Phosphatidylglycerol (ditetradecanoyl, n-C14:0) ⇌ cardiolipin (tetratetradecanoyl, n-C14:0) + Glycerol  (cytosol)
   Genes: g.3100.peg.1474 or g.3100.peg.1102

25. palmitoyl-cardiolipin synthase
   2 Phosphatidylglycerol (dihexadecanoyl, n-C16:0) ⇌ cardiolipin (tetrahexadecanoyl, n-C16:0) + Glycerol  (cytosol)
   Genes: g.3100.peg.1474 or g.3100.peg.1102

26. anteisopentadecanoyl-cardiolipin synthase
   2 Phosphatidylglycerol (12-methyl-tetradecanoyl, anteiso-C15) ⇌ cardiolipin (12-methyl-tetradecanoyl, anteiso-C15) + Glycerol  (cytosol)
   Genes: g.3100.peg.1474 or g.3100.peg.1102

27. anteisoheptadecanoyl-cardiolipin synthase
   2 Phosphatidylglycerol (14-methyl-hexadecanoyl, anteiso-C17) ⇌ cardiolipin (14-methyl-hexadecanoyl, anteiso-C17) + Glycerol  (cytosol)
   Genes: g.3100.peg.1474 or g.3100.peg.1102

28. isotetradecanoyl-cardiolipin synthase
   2 Phosphatidylglycerol (12-methyltridecanoyl, iso-C14) ⇌ cardiolipin (12-methyl-tridecanoyl, iso-C14) + Glycerol  (cytosol)
   Genes: g.3100.peg.1474 or g.3100.peg.1102

29. isopentadecanoyl-cardiolipin synthase
   2 Phosphatidylglycerol (13-methyltetradecanoyl, iso-C15) ⇌ cardiolipin (13-methyl-tetradecanoyl, iso-C15) + Glycerol  (cytosol)
   Genes: g.3100.peg.1474 or g.3100.peg.1102

30. isohexadecanoyl-cardiolipin synthase
   2 Phosphatidylglycerol (14-methylpentadecanoyl, iso-C16) ⇌ cardiolipin (14-methyl-pentadecanoyl, iso-C16) + Glycerol  (cytosol)
   Genes: g.3100.peg.1474 or g.3100.peg.1102

31. isoheptadecanoyl-cardiolipin synthase
   2 Phosphatidylglycerol (15-methyl-hexadecanoyl, iso-C17) ⇌ cardiolipin (15-methyl-hexadecanoyl, iso-C17) + Glycerol  (cytosol)
   Genes: g.3100.peg.1474 or g.3100.peg.1102

32. Glycerol dehydrogenase, EC 1.1.1.6
   Glycerol + NAD+ → glycerone + H+ + NADH  (cytosol)
   Genes: g.3100.peg.1308

33. Glycerol Kinase, EC 2.7.1.30
   ATP + Glycerol → ADP + Glycerol 3-phosphate + H+  (cytosol)
   Genes: g.3100.peg.337 or g.3100.peg.899

34. glycerol-3-phosphate acyltransferase (C12:0), EC 2.3.1.15
   Dodecanoyl-ACP (n-C12:0ACP) + Glycerol 3-phosphate → 1-acyl-sn-glycerol 3-phosphate(2-) + acyl carrier protein  (cytosol)
   Genes: g.3100.peg.697 and unknown gene

35. 1-tetradecanoyl-sn-glycerol 3-phosphate O-acyltransferase (n-C12:0), EC 2.3.1.51
   1-acyl-sn-glycerol 3-phosphate(2-) + Dodecanoyl-ACP (n-C12:0ACP) → acyl carrier protein + 1,2-didodecanoyl-sn-glycerol 3-phosphate  (cytosol)
   Genes: g.3100.peg.1591

36. CDP-diacylglycerol synthetase (n-C12:0), EC 2.7.7.41
   CTP + H+ + 1,2-didodecanoyl-sn-glycerol 3-phosphate → CDP-1,2-didodecanoylglycerol + Diphosphate  (cytosol)
   Genes: g.3100.peg.666

37. Phosphatidylglycerol synthase (n-C12:0), EC 2.7.8.5
   CDP-1,2-didodecanoylglycerol + Glycerol 3-phosphate → CMP + H+ + Phosphatidylglycerophosphate (didodecanoyl, n-C12:0)  (cytosol)
   Genes: g.3100.peg.850

38. Phosphatidylserine syntase (n-C12:0), EC 2.7.8.8
   CDP-1,2-didodecanoylglycerol + L-serine → CMP + H+ + phosphatidylserine (didodecanoyl, n-C12:0)  (cytosol)

39. Phosphatidylserine decarboxylase (n-C12:0), EC 4.1.1.65
   H+ + phosphatidylserine (didodecanoyl, n-C12:0) → CO2 + phosphatidylethanolamine (didodecanoyl, n-C12:0)  (cytosol)

40. Lysophospholipase L1 (2-acylglycerophosphotidate, n-C12:0)
   1-acyl-sn-glycerol 3-phosphate(2-) + H2O → laurate + Glycerol 3-phosphate + H+  (cytosol)
   Genes: g.3100.peg.1424

41. glycerol-3-phosphate acyltransferase (C14:0), EC 2.3.1.15
   Glycerol 3-phosphate + Myristoyl-ACP (n-C14:0ACP) → 1-tetradecanoyl-sn-glycerol 3-phosphate + acyl carrier protein  (cytosol)
   Genes: g.3100.peg.697 and unknown gene

42. 1-tetradecanoyl-sn-glycerol 3-phosphate O-acyltransferase (n-C14:0), EC 2.3.1.51
   1-tetradecanoyl-sn-glycerol 3-phosphate + Myristoyl-ACP (n-C14:0ACP) → acyl carrier protein + 1,2-ditetradecanoyl-sn-glycerol 3-phosphate  (cytosol)
   Genes: g.3100.peg.1591

43. Lysophospholipase L1 (2-acylglycerophosphotidate, n-C14:0)
   1-tetradecanoyl-sn-glycerol 3-phosphate + H2O → Glycerol 3-phosphate + H+ + tetradecanoate (n-C14:0)  (cytosol)
   Genes: g.3100.peg.1424

44. glycerol-3-phosphate acyltransferase (C14:1), EC 2.3.1.15
   Glycerol 3-phosphate + cis-tetradec-7-enoyl-[acyl-carrier protein] (n-C14:1) → 1-tetradec-7-enoyl-sn-glycerol 3-phosphate + acyl carrier protein  (cytosol)
   Genes: g.3100.peg.697 and unknown gene

45. 1-tetradec-7-enoyl-sn-glycerol 3-phosphate O-acyltransferase (n-C14:1), EC 2.3.1.51
   1-tetradec-7-enoyl-sn-glycerol 3-phosphate + cis-tetradec-7-enoyl-[acyl-carrier protein] (n-C14:1) → acyl carrier protein + 1,2-ditetradec-7-enoyl-sn-glycerol 3-phosphate  (cytosol)
   Genes: g.3100.peg.1591

46. CDP-diacylglycerol synthetase (n-C14:1), EC 2.7.7.41
   CTP + H+ + 1,2-ditetradec-7-enoyl-sn-glycerol 3-phosphate → CDP-1,2-ditetradec-7-enoylglycerol + Diphosphate  (cytosol)
   Genes: g.3100.peg.666

47. Phosphatidylglycerol synthase (n-C14:1)
   CDP-1,2-ditetradec-7-enoylglycerol + Glycerol 3-phosphate → CMP + H+ + Phosphatidylglycerophosphate (ditetradec-7-enoyl, n-C14:1)  (cytosol)
   Genes: g.3100.peg.850

48. Lysophospholipase L1 (2-acylglycerophosphotidate, n-C14:1)
   1-tetradec-7-enoyl-sn-glycerol 3-phosphate + H2O → Glycerol 3-phosphate + H+ + tetradecenoate (n-C14:1)  (cytosol)
   Genes: g.3100.peg.1424

49. glycerol-3-phosphate acyltransferase (C16:0), EC 2.3.1.15
   Glycerol 3-phosphate + Palmitoyl-ACP (n-C16:0ACP) → 1-hexadecanoyl-sn-glycerol 3-phosphate + acyl carrier protein  (cytosol)
   Genes: g.3100.peg.697 and unknown gene

50. palmitoyl-1-acylglycerol-3-phosphate O-acyltransferase
   1-hexadecanoyl-sn-glycerol 3-phosphate + Palmitoyl-CoA (n-C16:0CoA) → CoA + 1,2-dihexadecanoyl-sn-glycerol 3-phosphate  (cytosol)
   Genes: g.3100.peg.1591

51. CDP-diacylglycerol synthetase (n-C16:0), EC 2.7.7.41
   CTP + H+ + 1,2-dihexadecanoyl-sn-glycerol 3-phosphate → CDP-1,2-dihexadecanoylglycerol + Diphosphate  (cytosol)
   Genes: g.3100.peg.666

52. Phosphatidylglycerol synthase (n-C16:0), EC 2.7.8.5
   CDP-1,2-dihexadecanoylglycerol + Glycerol 3-phosphate → CMP + H+ + Phosphatidylglycerophosphate (dihexadecanoyl, n-C16:0)  (cytosol)
   Genes: g.3100.peg.850

53. Phosphatidylserine syntase (n-C16:0), EC 2.7.8.8
   CDP-1,2-dihexadecanoylglycerol + L-serine → CMP + H+ + phosphatidylserine (dihexadecanoyl, n-C16:0)  (cytosol)

54. Phosphatidylserine decarboxylase (n-C16:0), EC 4.1.1.65
   H+ + phosphatidylserine (dihexadecanoyl, n-C16:0) → CO2 + phosphatidylethanolamine (dihexadecanoyl, n-C16:0)  (cytosol)

55. 1-hexadecanoyl-sn-glycerol 3-phosphate O-acyltransferase (n-C16:0), EC 2.3.1.51
   1-hexadecanoyl-sn-glycerol 3-phosphate + Palmitoyl-ACP (n-C16:0ACP) → acyl carrier protein + 1,2-dihexadecanoyl-sn-glycerol 3-phosphate  (cytosol)
   Genes: g.3100.peg.1591

56. Lysophospholipase L1 (2-acylglycerophosphotidate, n-C16:0)
   1-hexadecanoyl-sn-glycerol 3-phosphate + H2O → Glycerol 3-phosphate + H+ + Hexadecanoate (n-C16:0)  (cytosol)
   Genes: g.3100.peg.1424

57. glycerol-3-phosphate acyltransferase (C16:1), EC 2.3.1.15
   Glycerol 3-phosphate + cis-hexadec-9-enoyl-[acyl-carrier protein] (n-C16:1) → 1-hexadec-9-enoyl-sn-glycerol 3-phosphate + acyl carrier protein  (cytosol)
   Genes: g.3100.peg.697 and unknown gene

58. 1-hexadec-7-enoyl-sn-glycerol 3-phosphate O-acyltransferase (n-C16:1), EC 2.3.1.51
   1-hexadec-9-enoyl-sn-glycerol 3-phosphate + cis-hexadec-9-enoyl-[acyl-carrier protein] (n-C16:1) → acyl carrier protein + 1,2-dihexadec-9-enoyl-sn-glycerol 3-phosphate  (cytosol)
   Genes: g.3100.peg.1591

59. CDP-diacylglycerol synthetase (n-C16:1), EC 2.7.7.41
   CTP + H+ + 1,2-dihexadec-9-enoyl-sn-glycerol 3-phosphate → CDP-1,2-dihexadec-9-enoylglycerol + Diphosphate  (cytosol)
   Genes: g.3100.peg.666

60. Phosphatidylglycerol synthase (n-C16:1), EC 2.7.8.5
   CDP-1,2-dihexadec-9-enoylglycerol + Glycerol 3-phosphate → CMP + H+ + Phosphatidylglycerophosphate (dihexadec-9-enoyl, n-C16:1)  (cytosol)
   Genes: g.3100.peg.850

61. Lysophospholipase L1 (2-acylglycerophosphotidate, n-C16:1)
   1-hexadec-9-enoyl-sn-glycerol 3-phosphate + H2O → Glycerol 3-phosphate + H+ + Hexadecenoate (n-C16:1)  (cytosol)
   Genes: g.3100.peg.1424

62. glycerol-3-phosphate acyltransferase (C18:0), EC 2.3.1.15
   Glycerol 3-phosphate + Octadecanoyl-ACP (n-C18:0ACP) → 1-octadecanoyl-sn-glycerol 3-phosphate + acyl carrier protein  (cytosol)
   Genes: g.3100.peg.697 and unknown gene

63. 1-octadecanoyl-sn-glycerol 3-phosphate O-acyltransferase (n-C18:0), EC 2.3.1.51
   1-octadecanoyl-sn-glycerol 3-phosphate + Octadecanoyl-ACP (n-C18:0ACP) → acyl carrier protein + 1,2-dioctadecanoyl-sn-glycerol 3-phosphate  (cytosol)
   Genes: g.3100.peg.1591

64. Phosphatidate phosphatase (n-C18:0)
   H2O + 1,2-dioctadecanoyl-sn-glycerol 3-phosphate → 1,2-Diacyl-sn-glycerol (dioctadecanoyl, n-C18:0) + phosphate  (cytosol)

65. diacylglycerol kinase (n-C18:0)
   1,2-Diacyl-sn-glycerol (dioctadecanoyl, n-C18:0) + ATP → ADP + H+ + 1,2-dioctadecanoyl-sn-glycerol 3-phosphate  (cytosol)
   Genes: g.3100.peg.1669

66. Lysophospholipase L1 (2-acylglycerophosphotidate, n-C18:0)
   1-octadecanoyl-sn-glycerol 3-phosphate + H2O → Glycerol 3-phosphate + H+ + octadecanoate (n-C18:0)  (cytosol)
   Genes: g.3100.peg.1424

67. glycerol-3-phosphate acyltransferase (C18:1), EC 2.3.1.15
   Glycerol 3-phosphate + cis-octadec-11-enoyl-[acyl-carrier protein] (n-C18:1) → 1-octadec-11-enoyl-sn-glycerol 3-phosphate + acyl carrier protein  (cytosol)
   Genes: g.3100.peg.697 and unknown gene

68. 1-octadec-7-enoyl-sn-glycerol 3-phosphate O-acyltransferase (n-C18:1), EC 2.3.1.51
   1-octadec-11-enoyl-sn-glycerol 3-phosphate + cis-octadec-11-enoyl-[acyl-carrier protein] (n-C18:1) → acyl carrier protein + 1,2-dioctadec-11-enoyl-sn-glycerol 3-phosphate  (cytosol)
   Genes: g.3100.peg.1591

69. CDP-diacylglycerol synthetase (n-C18:1), EC 2.7.7.41
   CTP + H+ + 1,2-dioctadec-11-enoyl-sn-glycerol 3-phosphate → CDP-1,2-dioctadec-11-enoylglycerol + Diphosphate  (cytosol)
   Genes: g.3100.peg.666

70. Phosphatidylglycerol synthase (n-C18:1), EC 2.7.8.5
   CDP-1,2-dioctadec-11-enoylglycerol + Glycerol 3-phosphate → CMP + H+ + Phosphatidylglycerophosphate (dioctadec-11-enoyl, n-C18:1)  (cytosol)
   Genes: g.3100.peg.850

71. Lysophospholipase L1 (2-acylglycerophosphotidate, n-C18:1)
   1-octadec-11-enoyl-sn-glycerol 3-phosphate + H2O → Glycerol 3-phosphate + H+ + octadecenoate (n-C18:1)  (cytosol)
   Genes: g.3100.peg.1424

72. anteisopentadecanoyl-glycerol-3-phosphate O-acyltransferase
   fa4coa,Anteiso-C15:0 CoA Anteisopentadecanoyl-CoA + Glycerol 3-phosphate + H+ → 1-anteisopentadecanoyl-sn-glycerol 3-phosphate (12-methyl-tetradecanoyl, anteiso-C15) + CoA  (cytosol)
   Genes: g.3100.peg.697 and unknown gene

73. anteisopentadecanoyl-1-acylglycerol-3-phosphate O-acyltransferase
   1-anteisopentadecanoyl-sn-glycerol 3-phosphate (12-methyl-tetradecanoyl, anteiso-C15) + fa4coa,Anteiso-C15:0 CoA Anteisopentadecanoyl-CoA → CoA + H+ + 1,2-dianteisopentadecanoyl-sn-glycerol 3-phosphate (12-methyl-tetradecanoyl, anteiso-C15)  (cytosol)
   Genes: g.3100.peg.1591

74. anteisopentadecanoyl-phosphatidate cytidylyltransferase
   CTP + H+ + 1,2-dianteisopentadecanoyl-sn-glycerol 3-phosphate (12-methyl-tetradecanoyl, anteiso-C15) → CDP-1,2-dianteisopentadecanoylglycerol (12-methyl-tetradecanoyl, anteiso-C15) + Diphosphate  (cytosol)
   Genes: g.3100.peg.666

75. anteisopentadecanoyl-CDPdiacylglycerolsn-glycerol-3-phosphate 3-phosphatidyltransferase
   CDP-1,2-dianteisopentadecanoylglycerol (12-methyl-tetradecanoyl, anteiso-C15) + Glycerol 3-phosphate → CMP + H+ + Phosphatidylglycerophosphate (12-methyl-tetradecanoyl, anteiso-C15)  (cytosol)
   Genes: g.3100.peg.850

76. anteisoheptadecanoyl-glycerol-3-phosphate O-acyltransferase
   fa12coa,Anteiso-C17:0 CoA Anteisoheptadecanoyl-CoA + Glycerol 3-phosphate → 1-anteisoheptadecanoyl-sn-glycerol 3-phosphate (14-methyl-hexadecanoyl, anteiso-C17) + CoA  (cytosol)
   Genes: g.3100.peg.697 and unknown gene

77. anteisoheptadecanoyl-1-acylglycerol-3-phosphate O-acyltransferase
   1-anteisoheptadecanoyl-sn-glycerol 3-phosphate (14-methyl-hexadecanoyl, anteiso-C17) + fa12coa,Anteiso-C17:0 CoA Anteisoheptadecanoyl-CoA → CoA + 1,2-dianteisoheptadecanoyl-sn-glycerol 3-phosphate (14-methyl-hexadecanoyl, anteiso-C17)  (cytosol)
   Genes: g.3100.peg.1591

78. anteisoheptadecanoyl-phosphatidate cytidylyltransferase
   CTP + H+ + 1,2-dianteisoheptadecanoyl-sn-glycerol 3-phosphate (14-methyl-hexadecanoyl, anteiso-C17) → CDP-1,2-dianteisoheptadecanoylglycerol (14-methyl-hexadecanoyl, anteiso-C17) + Diphosphate  (cytosol)
   Genes: g.3100.peg.666

79. anteisoheptadecanoyl-CDPdiacylglycerolsn-glycerol-3-phosphate 3-phosphatidyltransferase
   CDP-1,2-dianteisoheptadecanoylglycerol (14-methyl-hexadecanoyl, anteiso-C17) + Glycerol 3-phosphate → CMP + H+ + Phosphatidylglycerophosphate (14-methyl-hexadecanoyl, anteiso-C17)  (cytosol)
   Genes: g.3100.peg.850

80. anteisoheptadecanoyl-Phosphatidylglycerophosphate phosphohydrolase
   H2O + Phosphatidylglycerophosphate (14-methyl-hexadecanoyl, anteiso-C17) → Phosphatidylglycerol (14-methyl-hexadecanoyl, anteiso-C17) + phosphate  (cytosol)

81. anteisoheptadecanoyl-CDPdiacylglycerol-serine O-phosphatidyltransferase
   CDP-1,2-dianteisoheptadecanoylglycerol (14-methyl-hexadecanoyl, anteiso-C17) + L-serine → CMP + H+ + Phosphatidylserine (14-methyl-hexadecanoyl, anteiso-C17)  (cytosol)

82. anteisoheptadecanoyl-phosphatidylserine decarboxylase
   H+ + Phosphatidylserine (14-methyl-hexadecanoyl, anteiso-C17) → CO2 + Phosphatidylethanolamine (14-methyl-hexadecanoyl, anteiso-C17)  (cytosol)

83. anteisoheptadecanoyl-phosphatidic acid phosphatase
   H2O + 1,2-dianteisoheptadecanoyl-sn-glycerol 3-phosphate (14-methyl-hexadecanoyl, anteiso-C17) → 1,2-Dianteisoheptadecanoyl-sn-glycerol + phosphate  (cytosol)

84. anteisoheptadecanoyl-UDP-glucosyltransferase (monoglucosyl)
   1,2-Dianteisoheptadecanoyl-sn-glycerol + UDPglucose ⇌ H+ + Monoglucosyl-1,2 dianteisoheptadecanoylglycerol + UDP  (cytosol)

85. anteisoheptadecanoyl-UDP-glucosyltransferase (diglucosyl)
   Monoglucosyl-1,2 dianteisoheptadecanoylglycerol + UDPglucose ⇌ Diglucosyl-1,2 dianteisoheptadecanoylglycerol + H+ + UDP  (cytosol)

86. anteisoheptadecanoyl-Diacylglycerol kinase
   1,2-Dianteisoheptadecanoyl-sn-glycerol + ATP → ADP + H+ + 1,2-dianteisoheptadecanoyl-sn-glycerol 3-phosphate (14-methyl-hexadecanoyl, anteiso-C17)  (cytosol)
   Genes: g.3100.peg.1669

87. isotetradecanoyl-glycerol-3-phosphate O-acyltransferase
   Glycerol 3-phosphate + H+ + fa1coa,Iso-C14:0 CoA Isotetradecanoyl-CoA → 1-isotetradecanoyl-sn-glycerol 3-phosphate (12-methyl-tridecanoyl, iso-C14) + CoA  (cytosol)
   Genes: g.3100.peg.697 and unknown gene

88. isotetradecanoyl-1-acylglycerol-3-phosphate O-acyltransferase
   1-isotetradecanoyl-sn-glycerol 3-phosphate (12-methyl-tridecanoyl, iso-C14) + fa1coa,Iso-C14:0 CoA Isotetradecanoyl-CoA → CoA + H+ + 1,2-diisotetradecanoyl-sn-glycerol 3-phosphate (12-methyl-tridecanoyl, iso-C14)  (cytosol)
   Genes: g.3100.peg.1591

89. isotetradecanoyl-phosphatidate cytidylyltransferase
   CTP + H+ + 1,2-diisotetradecanoyl-sn-glycerol 3-phosphate (12-methyl-tridecanoyl, iso-C14) → CDP-1,2-diisotetradecanoylglycerol (12-methyl-tridecanoyl, iso-C14) + Diphosphate  (cytosol)
   Genes: g.3100.peg.666

90. isotetradecanoyl-CDPdiacylglycerolsn-glycerol-3-phosphate 3-phosphatidyltransferase
   CDP-1,2-diisotetradecanoylglycerol (12-methyl-tridecanoyl, iso-C14) + Glycerol 3-phosphate → CMP + H+ + Phosphatidylglycerophosphate (12-methyltridecanoyl, iso-C14)  (cytosol)
   Genes: g.3100.peg.850

91. isopentadecanoyl-glycerol-3-phosphate O-acyltransferase
   Glycerol 3-phosphate + H+ + fa3coa,Iso-C15:0 CoA Isopentadecanoyl-CoA → 1-isopentadecanoyl-sn-glycerol 3-phosphate (13-methyl-tetradecanoyl, iso-C15) + CoA  (cytosol)
   Genes: g.3100.peg.697 and unknown gene

92. isopentadecanoyl-1-acylglycerol-3-phosphate O-acyltransferase
   1-isopentadecanoyl-sn-glycerol 3-phosphate (13-methyl-tetradecanoyl, iso-C15) + fa3coa,Iso-C15:0 CoA Isopentadecanoyl-CoA → CoA + H+ + 1,2-diisopentadecanoyl-sn-glycerol 3-phosphate (13-methyl-tetradecanoyl, iso-C15)  (cytosol)
   Genes: g.3100.peg.1591

93. isopentadecanoyl-phosphatidate cytidylyltransferase
   CTP + H+ + 1,2-diisopentadecanoyl-sn-glycerol 3-phosphate (13-methyl-tetradecanoyl, iso-C15) → CDP-1,2-diisopentadecanoylglycerol (13-methyl-tetradecanoyl, iso-C15) + Diphosphate  (cytosol)
   Genes: g.3100.peg.666

94. isopentadecanoyl-CDPdiacylglycerolsn-glycerol-3-phosphate 3-phosphatidyltransferase
   CDP-1,2-diisopentadecanoylglycerol (13-methyl-tetradecanoyl, iso-C15) + Glycerol 3-phosphate → CMP + H+ + Phosphatidylglycerophosphate (13-methyltetradecanoyl, iso-C15)  (cytosol)
   Genes: g.3100.peg.850

95. isohexadecanoyl-glycerol-3-phosphate O-acyltransferase
   Glycerol 3-phosphate + H+ + fa6coa,Iso-C16:0 CoA Isohexadecanoyl-CoA → 1-isohexadecanoyl-sn-glycerol 3-phosphate (14-methyl-pentadecanoyl, iso-C16) + CoA  (cytosol)
   Genes: g.3100.peg.697 and unknown gene

96. isohexadecanoyl-1-acylglycerol-3-phosphate O-acyltransferase
   1-isohexadecanoyl-sn-glycerol 3-phosphate (14-methyl-pentadecanoyl, iso-C16) + fa6coa,Iso-C16:0 CoA Isohexadecanoyl-CoA → CoA + H+ + 1,2-diisohexadecanoyl-sn-glycerol 3-phosphate (14-methyl-pentadecanoyl, iso-C16)  (cytosol)
   Genes: g.3100.peg.1591

97. isohexadecanoyl-phosphatidate cytidylyltransferase
   CTP + H+ + 1,2-diisohexadecanoyl-sn-glycerol 3-phosphate (14-methyl-pentadecanoyl, iso-C16) → CDP-1,2-diisohexadecanoylglycerol (14-methyl-pentadecanoyl, iso-C16) + Diphosphate  (cytosol)
   Genes: g.3100.peg.666

98. isohexadecanoyl-CDPdiacylglycerolsn-glycerol-3-phosphate 3-phosphatidyltransferase
   CDP-1,2-diisohexadecanoylglycerol (14-methyl-pentadecanoyl, iso-C16) + Glycerol 3-phosphate → CMP + H+ + Phosphatidylglycerophosphate (14-methylpentadecanoyl, iso-C16)  (cytosol)
   Genes: g.3100.peg.850

99. isoheptadecanoyl-glycerol-3-phosphate O-acyltransferase
   Glycerol 3-phosphate + fa11coa, Iso-C17:0 CoA Isoheptadecanoyl-CoA → 1-isoheptadecanoyl-sn-glycerol 3-phosphate (15-methyl-hexadecanoyl, iso-C17) + CoA  (cytosol)
   Genes: g.3100.peg.697 and unknown gene

100. isoheptadecanoyl-1-acylglycerol-3-phosphate O-acyltransferase
   1-isoheptadecanoyl-sn-glycerol 3-phosphate (15-methyl-hexadecanoyl, iso-C17) + fa11coa, Iso-C17:0 CoA Isoheptadecanoyl-CoA → CoA + 1,2-diisoheptadecanoyl-sn-glycerol 3-phosphate (15-methyl-hexadecanoyl, iso-C17)  (cytosol)
   Genes: g.3100.peg.1591

101. isoheptadecanoyl-phosphatidate cytidylyltransferase
   CTP + H+ + 1,2-diisoheptadecanoyl-sn-glycerol 3-phosphate (15-methyl-hexadecanoyl, iso-C17) → CDP-1,2-diisoheptadecanoylglycerol (15-methyl-hexadecanoyl, iso-C17) + Diphosphate  (cytosol)
   Genes: g.3100.peg.666

102. isoheptadecanoyl-CDPdiacylglycerolsn-glycerol-3-phosphate 3-phosphatidyltransferase
   CDP-1,2-diisoheptadecanoylglycerol (15-methyl-hexadecanoyl, iso-C17) + Glycerol 3-phosphate → CMP + H+ + Phosphatidylglycerophosphate (15-methyl-hexadecanoyl, iso-C17)  (cytosol)
   Genes: g.3100.peg.850

103. isoheptadecanoyl-Phosphatidylglycerophosphate phosphohydrolase
   H2O + Phosphatidylglycerophosphate (15-methyl-hexadecanoyl, iso-C17) → Phosphatidylglycerol (15-methyl-hexadecanoyl, iso-C17) + phosphate  (cytosol)

104. isoheptadecanoyl-CDPdiacylglycerol-serine O-phosphatidyltransferase
   CDP-1,2-diisoheptadecanoylglycerol (15-methyl-hexadecanoyl, iso-C17) + L-serine → CMP + H+ + Phosphatidylserine (15-methyl-hexadecanoyl, iso-C17)  (cytosol)

105. isoheptadecanoyl-phosphatidylserine decarboxylase
   H+ + Phosphatidylserine (15-methyl-hexadecanoyl, iso-C17) → CO2 + Phosphatidylethanolamine (15-methyl-hexadecanoyl, iso-C17)  (cytosol)

106. isoheptadecanoyl-phosphatidic acid phosphatase
   H2O + 1,2-diisoheptadecanoyl-sn-glycerol 3-phosphate (15-methyl-hexadecanoyl, iso-C17) → 1,2-Diisoheptadecanoyl-sn-glycerol + phosphate  (cytosol)

107. isoheptadecanoyl-Diacylglycerol kinase
   1,2-Diisoheptadecanoyl-sn-glycerol + ATP → ADP + H+ + 1,2-diisoheptadecanoyl-sn-glycerol 3-phosphate (15-methyl-hexadecanoyl, iso-C17)  (cytosol)
   Genes: g.3100.peg.1669

108. glycerol-3-phosphate cytidylyltransferase, EC 2.7.7.39
   CTP + Glycerol 3-phosphate + H+ → CDPglycerol + Diphosphate  (cytosol)

109. Glycerol-3-Phosphate Dehydrogenase (NAD), EC 1.1.1.8, 1.1.1.94
   Glycerol 3-phosphate + NAD+ ⇌ Dihydroxyacetone phosphate + H+ + NADH  (cytosol)
   Genes: g.3100.peg.143

110. glycerol-3-phosphate dehydrogenase (NADP), EC 1.1.1.94
   Glycerol 3-phosphate + NADP+ ⇌ Dihydroxyacetone phosphate + H+ + NADPH  (cytosol)
   Genes: g.3100.peg.143

111. Phosphatidylserine syntase (n-C18:0), EC 2.7.8.8
   CDP-1,2-dioctadecanoylglycerol + L-serine → CMP + H+ + phosphatidylserine (dioctadecanoyl, n-C18:0)  (cytosol)

112. Phosphatidylserine decarboxylase (n-C18:0), EC 4.1.1.65
   H+ + phosphatidylserine (dioctadecanoyl, n-C18:0) → CO2 + phosphatidylethanolamine (dioctadecanoyl, n-C18:0)  (cytosol)

113. diacylglycerol kinase (n-C12:0)
   1,2-Diacyl-sn-glycerol (didodecanoyl, n-C12:0) + ATP → ADP + H+ + 1,2-didodecanoyl-sn-glycerol 3-phosphate  (cytosol)
   Genes: g.3100.peg.1669

114. diacylglycerol kinase (n-C14:0)
   1,2-Diacyl-sn-glycerol (ditetradecanoyl, n-C14:0) + ATP → ADP + H+ + 1,2-ditetradecanoyl-sn-glycerol 3-phosphate  (cytosol)
   Genes: g.3100.peg.1669

115. diacylglycerol kinase (n-C14:1)
   1,2-Diacyl-sn-glycerol (ditetradec-7-enoyl, n-C14:1) + ATP → ADP + H+ + 1,2-ditetradec-7-enoyl-sn-glycerol 3-phosphate  (cytosol)
   Genes: g.3100.peg.1669

116. diacylglycerol kinase (n-C16:0), EC 2.7.1.107
   1,2-Diacyl-sn-glycerol (dihexadecanoyl, n-C16:0) + ATP → ADP + H+ + 1,2-dihexadecanoyl-sn-glycerol 3-phosphate  (cytosol)
   Genes: g.3100.peg.1669

117. diacylglycerol kinase (n-C16:1)
   1,2-Diacyl-sn-glycerol (dihexadec-9-enoyl, n-C16:1) + ATP → ADP + H+ + 1,2-dihexadec-9-enoyl-sn-glycerol 3-phosphate  (cytosol)
   Genes: g.3100.peg.1669

118. diacylglycerol kinase (n-C18:1)
   1,2-Diacyl-sn-glycerol (dioctadec-11-enoyl, n-C18:1) + ATP → ADP + H+ + 1,2-dioctadec-11-enoyl-sn-glycerol 3-phosphate  (cytosol)
   Genes: g.3100.peg.1669

119. anteisopentadecanoyl-Diacylglycerol kinase
   1,2-Dianteisopentadecanoyl-sn-glycerol + ATP → ADP + H+ + 1,2-dianteisopentadecanoyl-sn-glycerol 3-phosphate (12-methyl-tetradecanoyl, anteiso-C15)  (cytosol)
   Genes: g.3100.peg.1669

120. isohexadecanoyl-Diacylglycerol kinase
   1,2-Diisohexadecanoyl-sn-glycerol + ATP → ADP + H+ + 1,2-diisohexadecanoyl-sn-glycerol 3-phosphate (14-methyl-pentadecanoyl, iso-C16)  (cytosol)
   Genes: g.3100.peg.1669

121. isopentadecanoyl-Diacylglycerol kinase
   1,2-Diisopentadecanoyl-sn-glycerol + ATP → ADP + H+ + 1,2-diisopentadecanoyl-sn-glycerol 3-phosphate (13-methyl-tetradecanoyl, iso-C15)  (cytosol)
   Genes: g.3100.peg.1669

122. isotetradecanoyl-Diacylglycerol kinase
   1,2-Diisotetradecanoyl-sn-glycerol + ATP → ADP + H+ + 1,2-diisotetradecanoyl-sn-glycerol 3-phosphate (12-methyl-tridecanoyl, iso-C14)  (cytosol)
   Genes: g.3100.peg.1669

123. Lysophospholipase L1 (2-acylglycerophosphoethanolamine, n-C12:0)
   1-Acyl-sn-glycero-3-phosphoethanolamine (n-C12:0) + H2O → laurate + sn-Glycero-3-phosphoethanolamine + H+  (cytosol)
   Genes: g.3100.peg.1424

124. Lysophospholipase L1 (2-acylglycerophosphoethanolamine, n-C14:0)
   1-Acyl-sn-glycero-3-phosphoethanolamine (n-C14:0) + H2O → sn-Glycero-3-phosphoethanolamine + H+ + tetradecanoate (n-C14:0)  (cytosol)
   Genes: g.3100.peg.1424

125. Lysophospholipase L1 (2-acylglycerophosphoethanolamine, n-C14:1)
   1-Acyl-sn-glycero-3-phosphoethanolamine (n-C14:1) + H2O → sn-Glycero-3-phosphoethanolamine + H+ + tetradecenoate (n-C14:1)  (cytosol)
   Genes: g.3100.peg.1424

126. Lysophospholipase L1 (2-acylglycerophosphoethanolamine, n-C16:0)
   1-Acyl-sn-glycero-3-phosphoethanolamine (n-C16:0) + H2O → sn-Glycero-3-phosphoethanolamine + H+ + Hexadecanoate (n-C16:0)  (cytosol)
   Genes: g.3100.peg.1424

127. Lysophospholipase L1 (2-acylglycerophosphoethanolamine, n-C16:1)
   1-Acyl-sn-glycero-3-phosphoethanolamine (n-C16:1) + H2O → sn-Glycero-3-phosphoethanolamine + H+ + Hexadecenoate (n-C16:1)  (cytosol)
   Genes: g.3100.peg.1424

128. Lysophospholipase L1 (2-acylglycerophosphoethanolamine, n-C18:0)
   1-Acyl-sn-glycero-3-phosphoethanolamine (n-C18:0) + H2O → sn-Glycero-3-phosphoethanolamine + H+ + octadecanoate (n-C18:0)  (cytosol)
   Genes: g.3100.peg.1424

129. Lysophospholipase L1 (2-acylglycerophosphoethanolamine, n-C18:1)
   1-Acyl-sn-glycero-3-phosphoethanolamine (n-C18:1) + H2O → sn-Glycero-3-phosphoethanolamine + H+ + octadecenoate (n-C18:1)  (cytosol)
   Genes: g.3100.peg.1424

130. Lysophospholipase L1 (2-acylglycerophosphoglycerol, n-C12:0)
   1-Acyl-sn-glycero-3-phosphoglycerol (n-C12:0) + H2O → laurate + Glycerophosphoglycerol + H+  (cytosol)
   Genes: g.3100.peg.1424

131. Lysophospholipase L1 (2-acylglycerophosphoglycerol, n-C14:0)
   1-Acyl-sn-glycero-3-phosphoglycerol (n-C14:0) + H2O → Glycerophosphoglycerol + H+ + tetradecanoate (n-C14:0)  (cytosol)
   Genes: g.3100.peg.1424

132. Lysophospholipase L1 (2-acylglycerophosphoglycerol, n-C14:1)
   1-Acyl-sn-glycero-3-phosphoglycerol (n-C14:1) + H2O → Glycerophosphoglycerol + H+ + tetradecenoate (n-C14:1)  (cytosol)
   Genes: g.3100.peg.1424

133. Lysophospholipase L1 (2-acylglycerophosphoglycerol, n-C16:0)
   1-Acyl-sn-glycero-3-phosphoglycerol (n-C16:0) + H2O → Glycerophosphoglycerol + H+ + Hexadecanoate (n-C16:0)  (cytosol)
   Genes: g.3100.peg.1424

134. Lysophospholipase L1 (2-acylglycerophosphoglycerol, n-C16:1)
   1-Acyl-sn-glycero-3-phosphoglycerol (n-C16:1) + H2O → Glycerophosphoglycerol + H+ + Hexadecenoate (n-C16:1)  (cytosol)
   Genes: g.3100.peg.1424

135. Lysophospholipase L1 (2-acylglycerophosphoglycerol, n-C18:0)
   1-Acyl-sn-glycero-3-phosphoglycerol (n-C18:0) + H2O → Glycerophosphoglycerol + H+ + octadecanoate (n-C18:0)  (cytosol)
   Genes: g.3100.peg.1424

136. Lysophospholipase L1 (2-acylglycerophosphoglycerol, n-C18:1)
   1-Acyl-sn-glycero-3-phosphoglycerol (n-C18:1) + H2O → Glycerophosphoglycerol + H+ + octadecenoate (n-C18:1)  (cytosol)
   Genes: g.3100.peg.1424

137. Lysophospholipase L2 (2-acylglycerophosphotidate, n-C12:0), EC 3.1.1.5
   2-dodecanoyl-sn-glycerol 3-phosphate + H2O → laurate + Glycerol 3-phosphate + 2 H+  (cytosol)
   Genes: g.3100.peg.1424

138. Lysophospholipase L2 (2-acylglycerophosphotidate, n-C14:0), EC 3.1.1.5
   2-tetradecanoyl-sn-glycerol 3-phosphate + H2O → Glycerol 3-phosphate + 2 H+ + tetradecanoate (n-C14:0)  (cytosol)
   Genes: g.3100.peg.1424

139. Lysophospholipase L2 (2-acylglycerophosphotidate, n-C14:1), EC 3.1.1.5
   2-tetradec-7-enoyl-sn-glycerol 3-phosphate + H2O → Glycerol 3-phosphate + 2 H+ + tetradecenoate (n-C14:1)  (cytosol)
   Genes: g.3100.peg.1424

140. Lysophospholipase L2 (2-acylglycerophosphotidate, n-C16:0), EC 3.1.1.5
   2-hexadecanoyl-sn-glycerol 3-phosphate + H2O → Glycerol 3-phosphate + 2 H+ + Hexadecanoate (n-C16:0)  (cytosol)
   Genes: g.3100.peg.1424

141. Lysophospholipase L2 (2-acylglycerophosphotidate, n-C16:1)
   2-hexadec-9-enoyl-sn-glycerol 3-phosphate + H2O → Glycerol 3-phosphate + 2 H+ + Hexadecenoate (n-C16:1)  (cytosol)
   Genes: g.3100.peg.1424

142. Lysophospholipase L2 (2-acylglycerophosphotidate, n-C18:0), EC 3.1.1.5
   2-octadecanoyl-sn-glycerol 3-phosphate + H2O → Glycerol 3-phosphate + 2 H+ + octadecanoate (n-C18:0)  (cytosol)
   Genes: g.3100.peg.1424

143. Lysophospholipase L2 (2-acylglycerophosphotidate, n-C18:1)
   2-octadec-11-enoyl-sn-glycerol 3-phosphate + H2O → Glycerol 3-phosphate + 2 H+ + octadecenoate (n-C18:1)  (cytosol)
   Genes: g.3100.peg.1424

144. Lysophospholipase L2 (2-acylglycerophosphoethanolamine, n-C12:0)
   2-Acyl-sn-glycero-3-phosphoethanolamine (n-C12:0) + H2O → laurate + sn-Glycero-3-phosphoethanolamine + H+  (cytosol)
   Genes: g.3100.peg.1424

145. Lysophospholipase L2 (2-acylglycerophosphoethanolamine, n-C14:0)
   2-Acyl-sn-glycero-3-phosphoethanolamine (n-C14:0) + H2O → sn-Glycero-3-phosphoethanolamine + H+ + tetradecanoate (n-C14:0)  (cytosol)
   Genes: g.3100.peg.1424

146. Lysophospholipase L2 (2-acylglycerophosphoethanolamine, n-C14:1)
   2-Acyl-sn-glycero-3-phosphoethanolamine (n-C14:1) + H2O → sn-Glycero-3-phosphoethanolamine + H+ + tetradecenoate (n-C14:1)  (cytosol)
   Genes: g.3100.peg.1424

147. Lysophospholipase L2 (2-acylglycerophosphoethanolamine, n-C16:0), EC 3.1.1.5
   2-Acyl-sn-glycero-3-phosphoethanolamine (n-C16:0) + H2O → sn-Glycero-3-phosphoethanolamine + H+ + Hexadecanoate (n-C16:0)  (cytosol)
   Genes: g.3100.peg.1424

148. Lysophospholipase L2 (2-acylglycerophosphoethanolamine, n-C16:1)
   2-Acyl-sn-glycero-3-phosphoethanolamine (n-C16:1) + H2O → sn-Glycero-3-phosphoethanolamine + H+ + Hexadecenoate (n-C16:1)  (cytosol)
   Genes: g.3100.peg.1424

149. Lysophospholipase L2 (2-acylglycerophosphoethanolamine, n-C18:0), EC 3.1.1.5
   2-Acyl-sn-glycero-3-phosphoethanolamine (n-C18:0) + H2O → sn-Glycero-3-phosphoethanolamine + H+ + octadecanoate (n-C18:0)  (cytosol)
   Genes: g.3100.peg.1424

150. Lysophospholipase L2 (2-acylglycerophosphoethanolamine, n-C18:1)
   2-Acyl-sn-glycero-3-phosphoethanolamine (n-C18:1) + H2O → sn-Glycero-3-phosphoethanolamine + H+ + octadecenoate (n-C18:1)  (cytosol)
   Genes: g.3100.peg.1424

151. Lysophospholipase L2 (2-acylglycerophosphoglycerol, n-C12:0)
   2-Acyl-sn-glycero-3-phosphoglycerol (n-C12:0) + H2O → laurate + Glycerophosphoglycerol + H+  (cytosol)
   Genes: g.3100.peg.1424

152. Lysophospholipase L2 (2-acylglycerophosphoglycerol, n-C14:0)
   2-Acyl-sn-glycero-3-phosphoglycerol (n-C14:0) + H2O → Glycerophosphoglycerol + H+ + tetradecanoate (n-C14:0)  (cytosol)
   Genes: g.3100.peg.1424

153. Lysophospholipase L2 (2-acylglycerophosphoglycerol, n-C14:1)
   2-Acyl-sn-glycero-3-phosphoglycerol (n-C14:1) + H2O → Glycerophosphoglycerol + H+ + tetradecenoate (n-C14:1)  (cytosol)
   Genes: g.3100.peg.1424

154. Lysophospholipase L2 (2-acylglycerophosphoglycerol, n-C16:0)
   2-Acyl-sn-glycero-3-phosphoglycerol (n-C16:0) + H2O → Glycerophosphoglycerol + H+ + Hexadecanoate (n-C16:0)  (cytosol)
   Genes: g.3100.peg.1424

155. Lysophospholipase L2 (2-acylglycerophosphoglycerol, n-C16:1)
   2-Acyl-sn-glycero-3-phosphoglycerol (n-C16:1) + H2O → Glycerophosphoglycerol + H+ + Hexadecenoate (n-C16:1)  (cytosol)
   Genes: g.3100.peg.1424

156. Lysophospholipase L2 (2-acylglycerophosphoglycerol, n-C18:0)
   2-Acyl-sn-glycero-3-phosphoglycerol (n-C18:0) + H2O → Glycerophosphoglycerol + H+ + octadecanoate (n-C18:0)  (cytosol)
   Genes: g.3100.peg.1424

157. Lysophospholipase L2 (2-acylglycerophosphoglycerol, n-C18:1)
   2-Acyl-sn-glycero-3-phosphoglycerol (n-C18:1) + H2O → Glycerophosphoglycerol + H+ + octadecenoate (n-C18:1)  (cytosol)
   Genes: g.3100.peg.1424